acAMD-5_SEED_model (celawson87/reverseEcology): D-Glutamine and D-glutamate metabolism
Organism: an organism or community that the file does not name
3 reactions and 3 genes.
The model file names no subsystems; reactions are grouped by the subsystem or pathway that their identifiers have in BiGG, VMH, KEGG or MetaCyc, so a group may be only a fragment of its pathway.

reaction | equation | compartment | EC | gene rule | PMID
rxn00193_c0: L-Glutamate racemase | L-Glutamate ⇌ D-Glutamate | cytosol_0 | 5.1.1.3 | acAMD-5_CDS_679 | -
rxn02008_c0: UDP-N-acetylmuramoyl-L-alanine:D-glutamate ligase(ADP-forming) | UDP-N-acetylmuramoyl-L-alanine + D-Glutamate + ATP → H+ + Phosphate + UDP-N-acetylmuramoyl-L-alanyl-D-glutamate + ADP | cytosol_0 | 6.3.2.9 | acAMD-5_CDS_225 | -
rxn02286_c0: UDP-N-acetylmuramate:L-alanine ligase (ADP-forming) | UDP-MurNAc + ATP + L-Alanine → UDP-N-acetylmuramoyl-L-alanine + H+ + Phosphate + ADP | cytosol_0 | 6.3.2.8 | acAMD-5_CDS_229 | -

Genes: acAMD-5_CDS_679, acAMD-5_CDS_229, acAMD-5_CDS_225